AGORA2 Pseudomonas aeruginosa PABL056: Fatty acid synthesis (part 1 of 2)
Organism: Pseudomonas aeruginosa PABL056
144 reactions and 64 genes.
Reactions are grouped by the subsystem they have in other AGORA2 strains.

- 2-methylpropionyl-ACP,isobutyryl-ACP + H+ + Malonyl-[acyl-carrier protein] → 4-methyl-3-oxo-pentanoyl-ACP + acyl carrier protein + CO2 in the cytoplasm. 2-methylpropionyl-ACPmalonyl-[acyl-carrier-protein] C-acyltransferase (decarboxylating) (EC 2.3.1.41), encoded by (B476_RS0116840 or B476_RS0121910) and (B476_RS0107350 or B476_RS0120865 or B476_RS0118385).
- 4-methyl-3-oxo-pentanoyl-ACP + H+ + NADPH ⇌ 4-methyl-3-hydroxy-pentanoyl-ACP + NADP+ in the cytoplasm. 4-methyl-3-oxo-pentanoyl-ACPNADP+ oxidoreductase (EC 1.1.1.100), encoded by B476_RS0119740 or B476_RS0116850 or B476_RS0118380 or B476_RS0118910.
- 3-methylbutanoyl-ACP,isovaleryl-ACP + H+ + Malonyl-[acyl-carrier protein] → 5-methyl-3-oxo-hexanoyl-ACP + acyl carrier protein + CO2 in the cytoplasm. 3-methylbutanoyl-ACPmalonyl-[acyl-carrier-protein] C-acyltransferase (decarboxylating) (EC 2.3.1.41), encoded by (B476_RS0116840 or B476_RS0121910) and (B476_RS0107350 or B476_RS0120865 or B476_RS0118385).
- 5-methyl-3-oxo-hexanoyl-ACP + H+ + NADPH ⇌ 5-methyl-3-hydroxy-hexanoyl-ACP + NADP+ in the cytoplasm. 5-methyl-3-oxo-hexanoyl-ACPNADP+ oxidoreductase (EC 1.1.1.100), encoded by B476_RS0118910 or B476_RS0118380 or B476_RS0116850 or B476_RS0119740.
- 5-methyl-3-hydroxy-hexanoyl-ACP → 5-methyl-trans-hex-2-enoyl-ACP + H2O in the cytoplasm. 5-methyl-3-hydroxy-hexanoyl-ACP hydro-lyase (EC 4.2.1.59), no gene assigned.
- 5-methyl-trans-hex-2-enoyl-ACP + H+ + NADH → 5-methyl-hexanoyl-ACP + NAD+ in the cytoplasm. 5-methyl-trans-hex-2-enoyl-ACPNAD+ oxidoreductase (A-specific) (EC 1.3.1.9), encoded by B476_RS0126390.
- 5-methyl-hexanoyl-ACP + H+ + Malonyl-[acyl-carrier protein] → 7-methyl-3-oxo-octanoyl-ACP + acyl carrier protein + CO2 in the cytoplasm. 5-methyl-hexanoyl-ACPmalonyl-[acyl-carrier-protein] C-acyltransferase (decarboxylating) (EC 2.3.1.41), encoded by (B476_RS0121910 or B476_RS0116840) and (B476_RS0118385 or B476_RS0120865 or B476_RS0107350).
- 7-methyl-3-oxo-octanoyl-ACP + H+ + NADPH ⇌ 7-methyl-3-hydroxy-octanoyl-ACP + NADP+ in the cytoplasm. 7-methyl-3-oxo-octanoyl-ACPNADP+ oxidoreductase (EC 1.1.1.100), encoded by B476_RS0116850 or B476_RS0118380 or B476_RS0118910 or B476_RS0119740.
- 7-methyl-3-hydroxy-octanoyl-ACP → 7-methyl-trans-oct-2-enoyl-ACP + H2O in the cytoplasm. 7-methyl-3-hydroxy-octanoyl-ACP hydro-lyase (EC 4.2.1.59), no gene assigned.
- 7-methyl-trans-oct-2-enoyl-ACP + H+ + NADH → 7-methyl-octanoyl-ACP + NAD+ in the cytoplasm. 7-methyl-trans-oct-2-enoyl-ACPNAD+ oxidoreductase (A-specific) (EC 1.3.1.9), encoded by B476_RS0126390.
- 7-methyl-octanoyl-ACP + H+ + Malonyl-[acyl-carrier protein] → 9-methyl-3-oxo-decanoyl-ACP + acyl carrier protein + CO2 in the cytoplasm. 7-methyl-octanoyl-ACPmalonyl-[acyl-carrier-protein] C-acyltransferase (decarboxylating) (EC 2.3.1.41), encoded by (B476_RS0118385 or B476_RS0107350 or B476_RS0120865) and (B476_RS0116840 or B476_RS0121910).
- 9-methyl-3-oxo-decanoyl-ACP + H+ + NADPH ⇌ 9-methyl-3-hydroxy-decanoyl-ACP + NADP+ in the cytoplasm. 9-methyl-3-oxo-decanoyl-ACPNADP+ oxidoreductase (EC 1.1.1.100), encoded by B476_RS0119740 or B476_RS0118380 or B476_RS0118910 or B476_RS0116850.
- 9-methyl-3-hydroxy-decanoyl-ACP → 9-methyl-trans-dec-2-enoyl-ACP + H2O in the cytoplasm. 9-methyl-3-hydroxy-decanoyl-ACP hydro-lyase (EC 4.2.1.59), no gene assigned.
- 9-methyl-trans-dec-2-enoyl-ACP + H+ + NADH → 9-methyl-decanoyl-ACP + NAD+ in the cytoplasm. 9-methyl-trans-dec-2-enoyl-ACPNAD+ oxidoreductase (A-specific) (EC 1.3.1.9), encoded by B476_RS0126390.
- 9-methyl-decanoyl-ACP + H+ + Malonyl-[acyl-carrier protein] → 11-methyl-3-oxo-dodecanoyl-ACP + acyl carrier protein + CO2 in the cytoplasm. 9-methyl-decanoyl-ACPmalonyl-[acyl-carrier-protein] C-acyltransferase (decarboxylating) (EC 2.3.1.41), encoded by (B476_RS0121910 or B476_RS0116840) and (B476_RS0107350 or B476_RS0120865 or B476_RS0118385).
- 11-methyl-3-oxo-dodecanoyl-ACP + H+ + NADPH ⇌ 11-methyl-3-hydroxy-dodecanoyl-ACP + NADP+ in the cytoplasm. 11-methyl-3-oxo-dodecanoyl-ACPNADP+ oxidoreductase (EC 1.1.1.100), encoded by B476_RS0116850 or B476_RS0118380 or B476_RS0118910 or B476_RS0119740.
- 11-methyl-3-hydroxy-dodecanoyl-ACP → 11-methyl-trans-dodec-2-enoyl-ACP + H2O in the cytoplasm. 11-methyl-3-hydroxy-dodecanoyl-ACP hydro-lyase (EC 4.2.1.59), no gene assigned.
- 11-methyl-trans-dodec-2-enoyl-ACP + H+ + NADH → 11-methyl-dodecanoyl-ACP + NAD+ in the cytoplasm. 11-methyl-trans-dodec-2-enoyl-ACPNAD+ oxidoreductase (A-specific) (EC 1.3.1.9), encoded by B476_RS0126390.
- 11-methyl-dodecanoyl-ACP + H+ + Malonyl-[acyl-carrier protein] → 13-methyl-3-oxo-tetra-decanoyl-ACP + acyl carrier protein + CO2 in the cytoplasm. 11-methyl-dodecanoyl-ACPmalonyl-[acyl-carrier-protein] C-acyltransferase (decarboxylating) (EC 2.3.1.41), encoded by (B476_RS0107350 or B476_RS0120865 or B476_RS0118385) and (B476_RS0121910 or B476_RS0116840).
- 13-methyl-3-oxo-tetra-decanoyl-ACP + H+ + NADPH ⇌ 13-methyl-3-hydroxy-tetra-decanoyl-ACP + NADP+ in the cytoplasm. 13-methyl-3-oxo-tetra-decanoyl-ACPNADP+ oxidoreductase (EC 1.1.1.100), encoded by B476_RS0119740 or B476_RS0118910 or B476_RS0118380 or B476_RS0116850.
- 13-methyl-3-hydroxy-tetra-decanoyl-ACP → 13-methyl-trans-tetra-dec-2-enoyl-ACP + H2O in the cytoplasm. 13-methyl-3-hydroxy-tetra-decanoyl-ACP hydro-lyase (EC 4.2.1.59), no gene assigned.
- 13-methyl-trans-tetra-dec-2-enoyl-ACP + H+ + NADH → 13-methyl-tetra-decanoyl-ACP + NAD+ in the cytoplasm. 13-methyl-trans-tetra-dec-2-enoyl-ACPNAD+ oxidoreductase (A-specific) (EC 1.3.1.9), encoded by B476_RS0126390.
- 13-methyl-tetra-decanoyl-ACP + H+ + Malonyl-[acyl-carrier protein] → 15-methyl-3-oxo-hexa-decanoyl-ACP + acyl carrier protein + CO2 in the cytoplasm. 13-methyl-tetra-decanoyl-ACPmalonyl-[acyl-carrier-protein] C-acyltransferase (decarboxylating) (EC 2.3.1.41), encoded by (B476_RS0121910 or B476_RS0116840) and (B476_RS0118385 or B476_RS0107350 or B476_RS0120865).
- 15-methyl-3-oxo-hexa-decanoyl-ACP + H+ + NADPH ⇌ 15-methyl-3-hydroxy-hexa-decanoyl-ACP + NADP+ in the cytoplasm. 15-methyl-3-oxo-hexa-decanoyl-ACPNADP+ oxidoreductase (EC 1.1.1.100), encoded by B476_RS0118380 or B476_RS0118910 or B476_RS0116850 or B476_RS0119740.
- 15-methyl-3-hydroxy-hexa-decanoyl-ACP → 15-methyl-trans-hexa-dec-2-enoyl-ACP + H2O in the cytoplasm. 15-methyl-3-hydroxy-hexa-decanoyl-ACP hydro-lyase (EC 4.2.1.59), no gene assigned.
- 15-methyl-trans-hexa-dec-2-enoyl-ACP + H+ + NADH → 15-methyl-hexa-decanoyl-ACP + NAD+ in the cytoplasm. 15-methyl-trans-hexa-dec-2-enoyl-ACPNAD+ oxidoreductase (A-specific) (EC 1.3.1.9), encoded by B476_RS0126390.
- 2-methylbutanoyl-ACP,2-methylbutyryl-ACP + H+ + Malonyl-[acyl-carrier protein] → 4-methyl-3-oxo-hexanoyl-ACP + acyl carrier protein + CO2 in the cytoplasm. 4-methyl-3-oxo-hexanoyl-ACPmalonyl-[acyl-carrier-protein] C-acyltransferase (decarboxylating) (EC 2.3.1.41), encoded by (B476_RS0120865 or B476_RS0107350 or B476_RS0118385) and (B476_RS0121910 or B476_RS0116840).
- 4-methyl-3-oxo-hexanoyl-ACP + H+ + NADPH ⇌ 4-methyl-3-hydroxy-hexanoyl-ACP + NADP+ in the cytoplasm. 4-methyl-3-oxo-hexanoyl-ACPNADP+ oxidoreductase (EC 1.1.1.100), encoded by B476_RS0119740 or B476_RS0118910 or B476_RS0118380 or B476_RS0116850.
- 4-methyl-3-hydroxy-hexanoyl-ACP → 4-methyl-trans-hex-2-enoyl-ACP + H2O in the cytoplasm. 4-methyl-3-hydroxy-hexanoyl-ACP hydro-lyase (EC 4.2.1.59), no gene assigned.
- 4-methyl-trans-hex-2-enoyl-ACP + H+ + NADH → 4-methyl-hexanoyl-ACP + NAD+ in the cytoplasm. 4-methyl-trans-hex-2-enoyl-ACPNAD+ oxidoreductase (A-specific) (EC 1.3.1.9), encoded by B476_RS0126390.
- 4-methyl-hexanoyl-ACP + H+ + Malonyl-[acyl-carrier protein] → 6-methyl-3-oxo-octanoyl-ACP + acyl carrier protein + CO2 in the cytoplasm. 4-methyl-hexanoyl-ACPmalonyl-[acyl-carrier-protein] C-acyltransferase (decarboxylating) (EC 2.3.1.41), encoded by (B476_RS0118385 or B476_RS0107350 or B476_RS0120865) and (B476_RS0121910 or B476_RS0116840).
- 6-methyl-3-oxo-octanoyl-ACP + H+ + NADPH ⇌ 6-methyl-3-hydroxy-octanoyl-ACP + NADP+ in the cytoplasm. 6-methyl-3-oxo-octanoyl-ACPNADP+ oxidoreductase (EC 1.1.1.100), encoded by B476_RS0116850 or B476_RS0118380 or B476_RS0118910 or B476_RS0119740.
- 6-methyl-3-hydroxy-octanoyl-ACP → 6-methyl-trans-oct-2-enoyl-ACP + H2O in the cytoplasm. 6-methyl-3-hydroxy-octanoyl-ACP hydro-lyase (EC 4.2.1.59), no gene assigned.
- 6-methyl-trans-oct-2-enoyl-ACP + H+ + NADH → 6-methyl-octanoyl-ACP + NAD+ in the cytoplasm. 6-methyl-trans-oct-2-enoyl-ACPNAD+ oxidoreductase (A-specific) (EC 1.3.1.9), encoded by B476_RS0126390.
- 6-methyl-octanoyl-ACP + H+ + Malonyl-[acyl-carrier protein] → 8-methyl-3-oxo-decanoyl-ACP + acyl carrier protein + CO2 in the cytoplasm. 6-methyl-octanoyl-ACPmalonyl-[acyl-carrier-protein] C-acyltransferase (decarboxylating) (EC 2.3.1.41), encoded by (B476_RS0118385 or B476_RS0107350 or B476_RS0120865) and (B476_RS0121910 or B476_RS0116840).
- 8-methyl-3-oxo-decanoyl-ACP + H+ + NADPH ⇌ 8-methyl-3-hydroxy-decanoyl-ACP + NADP+ in the cytoplasm. 8-methyl-3-oxo-decanoyl-ACPNADP+ oxidoreductase (EC 1.1.1.100), encoded by B476_RS0119740 or B476_RS0118910 or B476_RS0118380 or B476_RS0116850.
- 8-methyl-3-hydroxy-decanoyl-ACP → 8-methyl-trans-dec-2-enoyl-ACP + H2O in the cytoplasm. 8-methyl-3-hydroxy-decanoyl-ACP hydro-lyase (EC 4.2.1.59), no gene assigned.
- 8-methyl-trans-dec-2-enoyl-ACP + H+ + NADH → 8-methyl-decanoyl-ACP + NAD+ in the cytoplasm. 8-methyl-trans-dec-2-enoyl-ACPNAD+ oxidoreductase (A-specific) (EC 1.3.1.9), encoded by B476_RS0126390.
- 8-methyl-decanoyl-ACP + H+ + Malonyl-[acyl-carrier protein] → 10-methyl-3-oxo-dodecanoyl-ACP + acyl carrier protein + CO2 in the cytoplasm. 8-methyl-decanoyl-ACPmalonyl-[acyl-carrier-protein] C-acyltransferase (decarboxylating) (EC 2.3.1.41), encoded by (B476_RS0121910 or B476_RS0116840) and (B476_RS0118385 or B476_RS0107350 or B476_RS0120865).
- 10-methyl-3-oxo-dodecanoyl-ACP + H+ + NADPH ⇌ 10-methyl-3-hydroxy-dodecanoyl-ACP + NADP+ in the cytoplasm. 10-methyl-3-oxo-dodecanoyl-ACPNADP+ oxidoreductase (EC 1.1.1.100), encoded by B476_RS0118910 or B476_RS0118380 or B476_RS0116850 or B476_RS0119740.
- 10-methyl-3-hydroxy-dodecanoyl-ACP → 10-methyl-trans-dodec-2-enoyl-ACP + H2O in the cytoplasm. 10-methyl-3-hydroxy-dodecanoyl-ACP hydro-lyase (EC 4.2.1.59), no gene assigned.
- 10-methyl-trans-dodec-2-enoyl-ACP + H+ + NADH → 10-methyl-dodecanoyl-ACP + NAD+ in the cytoplasm. 10-methyl-trans-dodec-2-enoyl-ACPNAD+ oxidoreductase (A-specific) (EC 1.3.1.9), encoded by B476_RS0126390.
- 10-methyl-dodecanoyl-ACP + H+ + Malonyl-[acyl-carrier protein] → 12-methyl-3-oxo-tetra-decanoyl-ACP + acyl carrier protein + CO2 in the cytoplasm. 10-methyl-dodecanoyl-ACPmalonyl-[acyl-carrier-protein] C-acyltransferase (decarboxylating) (EC 2.3.1.41), encoded by (B476_RS0107350 or B476_RS0120865 or B476_RS0118385) and (B476_RS0121910 or B476_RS0116840).
- 12-methyl-3-oxo-tetra-decanoyl-ACP + H+ + NADPH ⇌ 12-methyl-3-hydroxy-tetra-decanoyl-ACP + NADP+ in the cytoplasm. 12-methyl-3-oxo-tetra-decanoyl-ACPNADP+ oxidoreductase (EC 1.1.1.100), encoded by B476_RS0116850 or B476_RS0118910 or B476_RS0118380 or B476_RS0119740.
- 12-methyl-3-hydroxy-tetra-decanoyl-ACP → 12-methyl-trans-tetra-dec-2-enoyl-ACP + H2O in the cytoplasm. 12-methyl-3-hydroxy-tetra-decanoyl-ACP hydro-lyase (EC 4.2.1.59), no gene assigned.
- 12-methyl-trans-tetra-dec-2-enoyl-ACP + H+ + NADH → 12-methyl-tetra-decanoyl-ACP + NAD+ in the cytoplasm. 12-methyl-trans-tetra-dec-2-enoyl-ACPNAD+ oxidoreductase (A-specific) (EC 1.3.1.9), encoded by B476_RS0126390.
- 12-methyl-tetra-decanoyl-ACP + H+ + Malonyl-[acyl-carrier protein] → 14-methyl-3-oxo-hexa-decanoyl-ACP + acyl carrier protein + CO2 in the cytoplasm. 12-methyl-tetra-decanoyl-ACPmalonyl-[acyl-carrier-protein] C-acyltransferase (decarboxylating) (EC 2.3.1.41), encoded by (B476_RS0118385 or B476_RS0107350 or B476_RS0120865) and (B476_RS0116840 or B476_RS0121910).
- 14-methyl-3-oxo-hexa-decanoyl-ACP + H+ + NADPH ⇌ 14-methyl-3-hydroxy-hexa-decanoyl-ACP + NADP+ in the cytoplasm. 14-methyl-3-oxo-hexa-decanoyl-ACPNADP+ oxidoreductase (EC 1.1.1.100), encoded by B476_RS0119740 or B476_RS0118380 or B476_RS0118910 or B476_RS0116850.
- 14-methyl-3-hydroxy-hexa-decanoyl-ACP → 14-methyl-trans-hexa-dec-2-enoyl-ACP + H2O in the cytoplasm. 14-methyl-3-hydroxy-hexa-decanoyl-ACP hydro-lyase (EC 4.2.1.59), no gene assigned.
- 14-methyl-trans-hexa-dec-2-enoyl-ACP + H+ + NADH → 14-methyl-hexa-decanoyl-ACP + NAD+ in the cytoplasm. 14-methyl-trans-hexa-dec-2-enoyl-ACPNAD+ oxidoreductase (A-specific) (EC 1.3.1.9), encoded by B476_RS0126390.
- FAD + Hexanoyl-CoA (n-C6:0CoA) → FADH2 + trans-Hex-2-enoyl-CoA in the cytoplasm. acyl-CoA dehydrogeanse (hexanoyl-CoA), irreversible, encoded by B476_RS0116505.
- 10-methyl-trans-undec-2-enoyl-ACP + H+ + NADH → 10-methyl-undecanoyl-ACP + NAD+ in the cytoplasm. 10-methyl-trans-undec-2-enoyl-ACPNAD+ oxidoreductase (A-specific) (EC 1.3.1.9), encoded by B476_RS0126390.
- 10-methyl-undecanoyl-ACP + H+ + Malonyl-[acyl-carrier protein] → 12-methyl-3-oxo-tridecanoyl-ACP + acyl carrier protein + CO2 in the cytoplasm. 10-methyl-undecanoyl-ACPmalonyl-[acyl-carrier-protein] C-acyltransferase (decarboxylating) (EC 2.3.1.41), encoded by (B476_RS0118385 or B476_RS0107350 or B476_RS0120865) and (B476_RS0121910 or B476_RS0116840).
- 12-methyl-3-oxo-tridecanoyl-ACP + H+ + NADPH ⇌ 12-methyl-3-hydroxy-tridecanoyl-ACP + NADP+ in the cytoplasm. 12-methyl-3-oxo-tridecanoyl-ACPNADP+ oxidoreductase (EC 1.1.1.100), encoded by B476_RS0116850 or B476_RS0118380 or B476_RS0118910 or B476_RS0119740.
- 12-methyl-trans-tridec-2-enoyl-ACP + H+ + NADH → 12-methyl-tridecanoyl-ACP + NAD+ in the cytoplasm. 12-methyl-trans-tridec-2-enoyl-ACPNAD+ oxidoreductase (A-specific) (EC 1.3.1.9), encoded by B476_RS0126390.
- 12-methyl-tridecanoyl-ACP + H+ + Malonyl-[acyl-carrier protein] → 14-methyl-3-oxo-pentadecanoyl-ACP + acyl carrier protein + CO2 in the cytoplasm. 12-methyl-tridecanoyl-ACPmalonyl-[acyl-carrier-protein] C-acyltransferase (decarboxylating) (EC 2.3.1.41), encoded by (B476_RS0121910 or B476_RS0116840) and (B476_RS0118385 or B476_RS0107350 or B476_RS0120865).
- 14-methyl-3-oxo-pentadecanoyl-ACP + H+ + NADPH ⇌ 14-methyl-3-hydroxy-pentadecanoyl-ACP + NADP+ in the cytoplasm. 14-methyl-3-oxo-pentadecanoyl-ACPNADP+ oxidoreductase (EC 1.1.1.100), encoded by B476_RS0119740 or B476_RS0118380 or B476_RS0118910 or B476_RS0116850.
- 14-methyl-trans-pentadec-2-enoyl-ACP + H+ + NADH → 14-methyl-pentadecanoyl-ACP + NAD+ in the cytoplasm. 14-methyl-trans-pentadec-2-enoyl-ACPNAD+ oxidoreductase (A-specific) (EC 1.3.1.9), encoded by B476_RS0126390.
- H+ + NADH + trans-Hexadec-2-enoyl-[acyl-carrier protein] → NAD+ + Palmitoyl-ACP (n-C16:0ACP) in the cytoplasm. enoyl-[acyl-carrier-protein] reductase (NADH) (n-C16:0) (EC 1.3.1.9), encoded by B476_RS0126390.
- H+ + Malonyl-[acyl-carrier protein] + Palmitoyl-ACP (n-C16:0ACP) → 3-Oxooctadecanoyl-[acyl-carrier protein] + acyl carrier protein + CO2 in the cytoplasm. 3-oxoacyl-[acyl-carrier-protein] synthase (n-C18:0) (EC 2.3.1.41), encoded by (B476_RS0121910 or B476_RS0116840) and (B476_RS0118385 or B476_RS0107350 or B476_RS0120865).
- 3-Oxooctadecanoyl-[acyl-carrier protein] + H+ + NADPH ⇌ (R)-3-Hydroxyoctadecanoyl-[acyl-carrier protein] + NADP+ in the cytoplasm. 3-oxoacyl-[acyl-carrier-protein] reductase (n-C18:0) (EC 1.1.1.100), encoded by B476_RS0119740 or B476_RS0116850 or B476_RS0118380 or B476_RS0118910.
- (R)-3-Hydroxyoctadecanoyl-[acyl-carrier protein] → H2O + trans-octadec-2-enoyl-[acyl-carrier protein] in the cytoplasm. 3-hydroxyacyl-[acyl-carrier-protein] dehydratase (n-C18:0) (EC 4.2.1.59), no gene assigned.
- H+ + NADH + trans-octadec-2-enoyl-[acyl-carrier protein] → NAD+ + Octadecanoyl-ACP (n-C18:0ACP) in the cytoplasm. enoyl-[acyl-carrier-protein] reductase (NADH) (n-C18:0) (EC 1.3.1.9), encoded by B476_RS0126390.
- 4-methyl-trans-pent-2-enoyl-ACP + H+ + NADH → 4-methyl-pentanoyl-ACP + NAD+ in the cytoplasm. 4-methyl-trans-pent-2-enoyl-ACPNAD+ oxidoreductase (A-specific) (EC 1.3.1.9), encoded by B476_RS0126390.
- 4-methyl-pentanoyl-ACP + H+ + Malonyl-[acyl-carrier protein] → 6-methyl-3-oxo-heptanoyl-ACP + acyl carrier protein + CO2 in the cytoplasm. 4-methyl-pentanoyl-ACPmalonyl-[acyl-carrier-protein] C-acyltransferase (decarboxylating) (EC 2.3.1.41), encoded by (B476_RS0107350 or B476_RS0120865 or B476_RS0118385) and (B476_RS0116840 or B476_RS0121910).
- 6-methyl-3-oxo-heptanoyl-ACP + H+ + NADPH ⇌ 6-methyl-3-hydroxy-heptanoyl-ACP + NADP+ in the cytoplasm. 6-methyl-3-oxo-heptanoyl-ACPNADP+ oxidoreductase (EC 1.1.1.100), encoded by B476_RS0118910 or B476_RS0118380 or B476_RS0116850 or B476_RS0119740.
- 6-methyl-trans-hept-2-enoyl-ACP + H+ + NADH → 6-methyl-heptanoyl-ACP + NAD+ in the cytoplasm. 6-methyl-trans-hept-2-enoyl-ACPNAD+ oxidoreductase (A-specific) (EC 1.3.1.9), encoded by B476_RS0126390.
- 6-methyl-heptanoyl-ACP + H+ + Malonyl-[acyl-carrier protein] → 8-methyl-3-oxo-nonanoyl-ACP + acyl carrier protein + CO2 in the cytoplasm. 6-methyl-heptanoyl-ACPmalonyl-[acyl-carrier-protein] C-acyltransferase (decarboxylating) (EC 2.3.1.41), encoded by (B476_RS0121910 or B476_RS0116840) and (B476_RS0118385 or B476_RS0120865 or B476_RS0107350).
- 8-methyl-3-oxo-nonanoyl-ACP + H+ + NADPH ⇌ 8-methyl-3-hydroxy-nonanoyl-ACP + NADP+ in the cytoplasm. 8-methyl-3-oxo-nonanoyl-ACPNADP+ oxidoreductase (EC 1.1.1.100), encoded by B476_RS0119740 or B476_RS0118380 or B476_RS0118910 or B476_RS0116850.
- 8-methyl-trans-non-2-enoyl-ACP + H+ + NADH → 8-methyl-nonanoyl-ACP + NAD+ in the cytoplasm. 8-methyl-trans-non-2-enoyl-ACPNAD+ oxidoreductase (A-specific) (EC 1.3.1.9), encoded by B476_RS0126390.
- 8-methyl-nonanoyl-ACP + H+ + Malonyl-[acyl-carrier protein] → 10-methyl-3-oxo-undecanoyl-ACP + acyl carrier protein + CO2 in the cytoplasm. 8-methyl-nonanoyl-ACPmalonyl-[acyl-carrier-protein] C-acyltransferase (decarboxylating) (EC 2.3.1.41), encoded by (B476_RS0120865 or B476_RS0107350 or B476_RS0118385) and (B476_RS0116840 or B476_RS0121910).
- 10-methyl-3-oxo-undecanoyl-ACP + H+ + NADPH ⇌ 10-methyl-3-hydroxy-undecanoyl-ACP + NADP+ in the cytoplasm. 10-methyl-3-oxo-undecanoyl-ACPNADP+ oxidoreductase (EC 1.1.1.100), encoded by B476_RS0119740 or B476_RS0118380 or B476_RS0118910 or B476_RS0116850.
- 2-Methylprop-2-enoyl-CoA + H2O → (S)-3-Hydroxyisobutyryl-CoA in the cytoplasm. 3-hydroxyacyl-CoA dehydratase (3-hydroxyisobutyryl-CoA) (EC 4.2.1.17), encoded by B476_RS0129975 or WP_019484702.1 or B476_RS0121505 or WP_019486321.1 or WP_003086299.1 or WP_003087759.1 or WP_003085498.1 or WP_019485221.1 or B476_RS0113455 or WP_003119850.1 or B476_RS0102995 or B476_RS0106850 or B476_RS0123965 or WP_003087972.1 or WP_003104155.1 or B476_RS0111430 or WP_003108887.1 or B476_RS0122095 or WP_016562186.1 or WP_003087516.1 or WP_003093932.1 or WP_003091874.1 or B476_RS0117640.
- 2-methylcrotonoyl-CoA(4-) + H2O ⇌ (2S,3S)-3-hydroxy-2-methylbutanoyl-CoA(4-) in the cytoplasm. 2-Methylprop-2-enoyl-CoA (2-Methylbut-2-enoyl-CoA) (EC 4.2.1.17), encoded by WP_003087972.1 or B476_RS0111430 or WP_003104155.1 or WP_003108887.1 or B476_RS0122095 or WP_016562186.1 or WP_003087516.1 or WP_003093932.1 or WP_003091874.1 or B476_RS0117640 or WP_019484702.1 or B476_RS0121505 or WP_019486321.1 or WP_003086299.1 or WP_003087759.1 or WP_003085498.1 or B476_RS0113455 or WP_019485221.1 or WP_003119850.1 or B476_RS0106850 or B476_RS0102995 or B476_RS0123965 or B476_RS0105545 or B476_RS0129975.
- (2S,3S)-3-hydroxy-2-methylbutanoyl-CoA(4-) + NAD+ ⇌ 2-methylacetoacetyl-CoA(4-) + H+ + NADH in the cytoplasm. 3-hydroxyacyl-CoA dehydrogenase (2-Methylacetoacetyl-CoA) (EC 1.1.1.35), encoded by ((B476_RS0123965 or WP_019485384.1 or WP_003116998.1 or B476_RS0132705 or B476_RS0105545 or B476_RS0117640 or B476_RS0116030 or WP_019484631.1 or WP_019485869.1 or B476_RS0114745 or WP_003138050.1) and (B476_RS0129975 or B476_RS0105545)) or B476_RS0114745 or WP_003138050.1 or WP_019485869.1 or B476_RS0116030 or B476_RS0117640 or B476_RS0105545 or B476_RS0132705 or WP_019485384.1 or B476_RS0123965 or WP_003116998.1 or WP_019484631.1.
- ATP + CoA + tetradecanoate (n-C14:0) → AMP + Diphosphate + Tetradecanoyl-CoA (n-C14:0CoA) in the cytoplasm. Fatty-Acid- Coenzyme A Ligase (Tetradecanoate) (EC 6.2.1.3), encoded by B476_RS0102925 or B476_RS0104570 or WP_019485718.1 or WP_019485579.1 or WP_003091643.1 or B476_RS0114760 or B476_RS0125650 or B476_RS0121250 or B476_RS0120465 or B476_RS0121255 or B476_RS38110.
- FAD + Tetradecanoyl-CoA (n-C14:0CoA) ⇌ FADH2 + trans-Tetradec-2-enoyl-CoA in the cytoplasm. acyl-CoA dehydrogenase (tetradecanoyl-CoA) (EC 1.3.3.6, 1.3.8.7, 1.3.8.8), encoded by B476_RS0116505.
- H+ + NADH + trans-Tetradec-2-enoyl-CoA → NAD+ + Tetradecanoyl-CoA (n-C14:0CoA) in the cytoplasm. acyl-CoA dehydrogenase (tetradecanoyl-CoA), reversed (EC 1.3.8.7, 1.3.8.8), encoded by B476_RS0119530 or B476_RS0106245 or B476_RS0109560 or B476_RS0111075 or B476_RS0110765.
- (S)-3-Hydroxytetradecanoyl-CoA ⇌ H2O + trans-Tetradec-2-enoyl-CoA in the cytoplasm. 3-hydroxyacyl-CoA dehydratase (3-hydroxytetradecanoyl-CoA) (EC 4.2.1.17), encoded by WP_003087516.1 or WP_016562186.1 or WP_003108887.1 or B476_RS0122095 or WP_003104155.1 or B476_RS0111430 or WP_003087972.1 or B476_RS0117640 or WP_003091874.1 or WP_003093932.1 or WP_019485221.1 or B476_RS0113455 or WP_003085498.1 or WP_003087759.1 or WP_003086299.1 or B476_RS0121505 or WP_019486321.1 or WP_019484702.1 or B476_RS0123965 or B476_RS0102995 or B476_RS0106850 or WP_003119850.1.